Metabolic pathways - Antrostomus carolinensis (chuck-will's-widow) (part 8 of 11)
KEGG pathway acar01100
Organism: Antrostomus carolinensis (chuck-will's-widow) (Eukaryotes > Animals > Birds > other Neoaves)
Derived from the reference map by orthology, which does not show that the pathway is active here.
Only part of this genome's gene assignments is listed here.

[Further reactions]
- 1-Phosphatidyl-D-myo-inositol <=> Inositol 1-phosphate. 1-Phosphatidyl-D-myo-inositol + H2O <=> Inositol 1-phosphate + 1,2-Diacyl-sn-glycerol (R03332, EC 3.1.4.11). Catalysed by phosphatidylinositol phospholipase C, gamma-1: 104519064, PLCG1; phosphatidylinositol phospholipase C, beta: PLCB1, PLCB4, PLCB2; phosphatidylinositol phospholipase C, gamma-2: PLCG2; phosphatidylinositol phospholipase C, epsilon: PLCE1; phosphatidylinositol phospholipase C, zeta: PLCZ1; phosphatidylinositol phospholipase C, eta: PLCH2, PLCH1.
- Inositol 1-phosphate <=> myo-Inositol. Inositol 1-phosphate + H2O <=> myo-Inositol + Orthophosphate (R01185, EC 3.1.3.25). Catalysed by myo-inositol-1(or 4)-monophosphatase: IMPA1, IMPA2.
- 1-Phosphatidyl-D-myo-inositol <=> 1-Phosphatidyl-1D-myo-inositol 3-phosphate. ATP + 1-Phosphatidyl-D-myo-inositol <=> ADP + 1-Phosphatidyl-1D-myo-inositol 3-phosphate (R03362, EC 2.7.1.137, 2.7.1.154). Catalysed by phosphatidylinositol 3-kinase: PIK3C3 (104531728); phosphatidylinositol-4-phosphate 3-kinase: 104518554.
- 1-Phosphatidyl-D-myo-inositol <=> 1-Phosphatidyl-1D-myo-inositol 3-phosphate. 1-Phosphatidyl-1D-myo-inositol 3-phosphate + H2O <=> 1-Phosphatidyl-D-myo-inositol + Orthophosphate (R03363, EC 3.1.3.64). Catalysed by myotubularin: MTM1 (104528427).
- 1-Phosphatidyl-D-myo-inositol <=> 1-Phosphatidyl-1D-myo-inositol 4-phosphate. 1-Phosphatidyl-1D-myo-inositol 4-phosphate + H2O <=> 1-Phosphatidyl-D-myo-inositol + Orthophosphate (R11680, EC 3.1.3.-). Catalysed by phosphatidylinositol 4-phosphatase: SACM1L (104518145); phosphatidylinositol 4-phosphatase: INPP5F (104531112).
- 1-Phosphatidyl-1D-myo-inositol 4-phosphate <=> 1-Phosphatidyl-D-myo-inositol 4,5-bisphosphate. 1-Phosphatidyl-D-myo-inositol 4,5-bisphosphate + H2O <=> 1-Phosphatidyl-1D-myo-inositol 4-phosphate + Orthophosphate (R04404, EC 3.1.3.36). Catalysed by inositol polyphosphate 5-phosphatase INPP5B/F: OCRL (104518046), INPP5B (104524084); inositol polyphosphate 5-phosphatase INPP5E: INPP5E (104518724); synaptojanin: SYNJ2 (104532126), 104532610.
- 1-Phosphatidyl-1D-myo-inositol 4-phosphate <=> 1-Phosphatidyl-1D-myo-inositol 3,4-bisphosphate. ATP + 1-Phosphatidyl-1D-myo-inositol 4-phosphate <=> ADP + 1-Phosphatidyl-1D-myo-inositol 3,4-bisphosphate (R05795, EC 2.7.1.154). Catalysed by phosphatidylinositol-4-phosphate 3-kinase: 104518554.
- 1-Phosphatidyl-1D-myo-inositol 3,4-bisphosphate <=> 1-Phosphatidyl-1D-myo-inositol 3-phosphate. 1-Phosphatidyl-1D-myo-inositol 3,4-bisphosphate + H2O <=> 1-Phosphatidyl-1D-myo-inositol 3-phosphate + Orthophosphate (R07299, EC 3.1.3.66). Catalysed by inositol polyphosphate-4-phosphatase: INPP4A.
- (GlcN)1 (Ino-P)1 <=> 6-(alpha-D-glucosaminyl)-1D-myo-inositol. G00144 + H2O <=> 6-(alpha-D-glucosaminyl)-1D-myo-inositol + Phosphatidate (R06623, EC 3.1.4.50). Catalysed by glycosylphosphatidylinositol phospholipase D: GPLD1 (104521825).
- (GlcN)1 (Ino(acyl)-P)1 (Man)3 (EtN)1 (P)1 <=> (GlcN)1 (Ino(acyl)-P)1 (Man)4 (EtN)1 (P)1. Dolichyl phosphate D-mannose + G00149 <=> Dolichyl phosphate + G00140 (R07129, EC 2.4.1.-). Catalysed by GPI mannosyltransferase 4: PIGZ (104518530).
- (GlcN)1 (Ino(acyl)-P)1 (Man)4 (EtN)1 (P)1 <=> (GlcN)1 (Ino(acyl)-P)1 (Man)4 (EtN)2 (P)2. Phosphatidylethanolamine + G00140 <=> 1,2-Diacyl-sn-glycerol + G00141 (R05923, EC 2.7.-.-). Catalysed by GPI ethanolamine phosphate transferase 2/3 subunit F: PIGF; GPI ethanolamine phosphate transferase 3 subunit O: 104520326.
- (GlcN)1 (Ino(acyl)-P)1 (Man)4 (EtN)2 (P)2 <=> (GlcN)1 (Ino(acyl)-P)1 (Man)4 (EtN)3 (P)3. Phosphatidylethanolamine + G00141 <=> 1,2-Diacyl-sn-glycerol + G00151 (R05924, EC 2.7.-.-). Catalysed by GPI ethanolamine phosphate transferase 2/3 subunit F: PIGF.
- 2-Polyprenyl-6-methoxyphenol <=> 2-Polyprenyl-6-methoxy-1,4-benzoquinone. 2-Polyprenyl-6-methoxyphenol + Oxygen <=> 2-Polyprenyl-6-methoxy-1,4-benzoquinone + H2O (R08773, EC 1.14.13.-). Catalysed by 4-hydroxy-3-polyprenylbenzoate 5-hydroxylase / 2-methoxy-6-polyprenylphenol 4-hydroxylase: COQ6.
- 2-Polyprenyl-6-methoxy-1,4-benzoquinone <=> 2-Polyprenyl-3-methyl-6-methoxy-1,4-benzoquinone. 2-Polyprenyl-6-methoxy-1,4-benzoquinone + S-Adenosyl-L-methionine <=> 2-Polyprenyl-3-methyl-6-methoxy-1,4-benzoquinone + S-Adenosyl-L-homocysteine (R08774). Catalysed by 2-methoxy-6-polyprenyl-1,4-benzoquinol methylase: COQ5.
- 2-Polyprenyl-3-methyl-6-methoxy-1,4-benzoquinone <=> 2-Polyprenyl-3-methyl-5-hydroxy-6-methoxy-1,4-benzoquinone. 2-Polyprenyl-3-methyl-6-methoxy-1,4-benzoquinone + Reduced acceptor + Oxygen <=> 2-Polyprenyl-3-methyl-5-hydroxy-6-methoxy-1,4-benzoquinone + Acceptor + H2O (R08775, EC 1.14.13.-). Catalysed by 3-demethoxyubiquinol 3-hydroxylase: COQ7.
- UDP-glucose <=> D-Glucose 1-phosphate. UDP-glucose + H2O <=> UMP + D-Glucose 1-phosphate (R00287, EC 3.6.1.9). Catalysed by ectonucleotide pyrophosphatase/phosphodiesterase family member 1/3: ENPP1, ENPP3.
- Sucrose <=> D-Glucose + D-Fructose. Sucrose + H2O <=> D-Fructose + D-Glucose (R00801, EC 3.2.1.20). Catalysed by lysosomal alpha-glucosidase: GAA (104531195); neutral alpha-glucosidase C: GANC (104532887).
- D-Glucose 1-phosphate <=> alpha-D-Glucose 1,6-bisphosphate. 3-Phospho-D-glyceroyl phosphate + D-Glucose 1-phosphate <=> 3-Phospho-D-glycerate + alpha-D-Glucose 1,6-bisphosphate (R01660, EC 2.7.1.106). Catalysed by glucose-1,6-bisphosphate synthase: 104521757.
- Cellobiose <=> D-Glucose. Cellobiose + H2O <=> 2 D-Glucose (R00306, EC 3.2.1.21). Catalysed by beta-glucosidase: 104524927.
- Cellodextrin <=> Cellobiose. Cellodextrin + (n-2) H2O <=> (n-2) D-Glucose + Cellobiose (R02887, EC 3.2.1.21). Catalysed by beta-glucosidase: 104524927.
- beta-D-Glucoside <=> D-Glucose. beta-D-Glucoside + H2O <=> D-Glucose + ROH (R03527, EC 3.2.1.21). Catalysed by beta-glucosidase: 104524927.
- UDP-glucuronate <=> D-Glucuronate. UDP-glucuronate + H2O <=> UDP + D-Glucuronate (R08615, EC 2.4.1.17). Catalysed by glucuronosyltransferase: 104520268, 104520317, 104521567, 104527943, 114818829.
- D-Glucuronolactone <=> D-Glucarate. D-Glucuronolactone + NAD+ + 2 H2O <=> D-Glucarate + NADH + H+ (R02957, EC 1.2.1.3). Catalysed by aldehyde dehydrogenase (NAD+): ALDH2, ALDH3A2; aldehyde dehydrogenase family 9 member A1: ALDH9A1; aldehyde dehydrogenase family 7 member A1: ALDH7A1.
- L-Arabitol <=> L-Arabinose. L-Arabitol + NAD+ <=> L-Arabinose + NADH + H+ (R01758, EC 1.1.1.21). Catalysed by aldehyde reductase: 104518283, 104518987.
- L-Arabitol <=> L-Arabinose. L-Arabitol + NADP+ <=> L-Arabinose + NADPH + H+ (R01759, EC 1.1.1.21). Catalysed by aldehyde reductase: 104518283, 104518987.
- (GlcNAc)3 (Man)3 (Asn)1 <=> (GlcNAc)3 (LFuc)1 (Man)3 (Asn)1. GDP-L-fucose + G00014 <=> GDP + G10770 (R09319, EC 2.4.1.68). Catalysed by glycoprotein 6-alpha-L-fucosyltransferase: FUT8.
- (Gal)1 (GlcNAc)3 (LFuc)1 (Man)3 (Asn)1 <=> (Gal)1 (GlcNAc)2 (LFuc)1 (Man)3 (Asn)1. G13057 + H2O <=> N-Acetyl-D-glucosamine + G13058 (R09323, EC 3.2.1.52). Catalysed by hexosaminidase: HEXD (104518425), 104533075.
- Indole-3-acetaldehyde <=> Indole-3-acetate. Indole-3-acetaldehyde + NAD+ + H2O <=> Indole-3-acetate + NADH + H+ (R02678, EC 1.2.1.3). Catalysed by aldehyde dehydrogenase (NAD+): ALDH2, ALDH3A2; aldehyde dehydrogenase family 9 member A1: ALDH9A1; aldehyde dehydrogenase family 7 member A1: ALDH7A1.
- L-Tryptophan <=> Indolepyruvate. L-Tryptophan + H2O + Oxygen <=> Indolepyruvate + Ammonia + Hydrogen peroxide (R00677, EC 1.4.3.2). Catalysed by L-amino-acid oxidase: IL4I1.
- 3,4-Dihydroxyphenylacetaldehyde <=> 3,4-Dihydroxyphenylacetate. 3,4-Dihydroxyphenylacetaldehyde + NAD+ + H2O <=> 3,4-Dihydroxyphenylacetate + NADH + H+ (R03300, EC 1.2.1.5). Catalysed by aldehyde dehydrogenase (NAD(P)+): 104530884.
- 3,4-Dihydroxyphenylacetaldehyde <=> 3,4-Dihydroxyphenylacetate. 3,4-Dihydroxyphenylacetaldehyde + NADP+ + H2O <=> 3,4-Dihydroxyphenylacetate + NADPH + H+ (R03302, EC 1.2.1.5). Catalysed by aldehyde dehydrogenase (NAD(P)+): 104530884.
- L-Formylkynurenine <=> Formylanthranilate. L-Formylkynurenine + H2O <=> Formylanthranilate + L-Alanine (R03936, EC 3.7.1.3). Catalysed by kynureninase: KYNU.
- Anthranilate <=> L-Kynurenine. L-Kynurenine + H2O <=> Anthranilate + L-Alanine (R00987, EC 3.7.1.3). Catalysed by kynureninase: KYNU.
- L-Kynurenine <=> 4-(2-Aminophenyl)-2,4-dioxobutanoate. L-Kynurenine + 2-Oxoglutarate <=> 4-(2-Aminophenyl)-2,4-dioxobutanoate + L-Glutamate (R01956, EC 2.6.1.7). Catalysed by kynurenine---oxoglutarate transaminase / cysteine-S-conjugate beta-lyase / glutamine---phenylpyruvate transaminase: KYAT3, KYAT1; kynurenine/2-aminoadipate aminotransferase: AADAT.
- 3-Hydroxyanthranilate <=> Cinnavalininate. 2 3-Hydroxyanthranilate + 4 Oxygen <=> Cinnavalininate + 2 Superoxide + 2 Hydrogen peroxide + 2 H+ (R02670, EC 1.11.1.6). Catalysed by catalase: CAT.
- 1-Methylnicotinamide <=> N1-Methyl-4-pyridone-5-carboxamide. 1-Methylnicotinamide + Oxygen + H2O <=> N1-Methyl-4-pyridone-5-carboxamide + Hydrogen peroxide + H+ (R04085, EC 1.2.3.1). Catalysed by aldehyde oxidase: 104526462, 104526463.
- 1-Methylnicotinamide <=> N1-Methyl-2-pyridone-5-carboxamide. 1-Methylnicotinamide + Oxygen + H2O <=> N1-Methyl-2-pyridone-5-carboxamide + Hydrogen peroxide + H+ (R08408, EC 1.2.3.1). Catalysed by aldehyde oxidase: 104526462, 104526463.
- Nicotinate D-ribonucleotide <=> Deamino-NAD+. Deamino-NAD+ + H2O <=> AMP + Nicotinate D-ribonucleotide (R03004, EC 3.6.1.22, 3.6.1.9). Catalysed by ectonucleotide pyrophosphatase/phosphodiesterase family member 1/3: ENPP1, ENPP3; NAD+ diphosphatase: NUDT12 (104518957), NUDT13 (104520335).
- Nicotinate D-ribonucleotide <=> Nicotinate D-ribonucleoside. Nicotinate D-ribonucleotide + H2O <=> Nicotinate D-ribonucleoside + Orthophosphate (R03346, EC 3.1.3.5). Catalysed by 5'-nucleotidase: 104518061, 104519098, NT5C2, NT5C1A, NT5C, NT5M; 5'-nucleotidase: NT5E.
- Nicotinate D-ribonucleoside <=> Nicotinate. Nicotinate D-ribonucleoside + Orthophosphate <=> Nicotinate + alpha-D-Ribose 1-phosphate + H+ (R02295, EC 2.4.2.1). Catalysed by purine-nucleoside phosphorylase: PNP.
- Nicotinate D-ribonucleotide <=> Nicotinate D-ribonucleoside. Nicotinate D-ribonucleotide + ADP <=> Nicotinate D-ribonucleoside + ATP (R03347, EC 2.7.1.173). Catalysed by nicotinamide/nicotinate riboside kinase: 104518960.
- NAD+ <=> Nicotinamide. NAD+ + H2O <=> Nicotinamide + ADP-ribose (R00102, EC 3.2.2.6). Catalysed by ADP-ribosyl cyclase 1: 104523532; ADP-ribosyl cyclase 2: 104523533; NAD(+) hydrolase SARM1: SARM1 (104517531).
- NAD+ <=> NADP+. ATP + NAD+ <=> ADP + NADP+ (R00104, EC 2.7.1.23). Catalysed by NAD+ kinase: NADK2 (104519138), NADK (104529403).
- NAD+ <=> Nicotinamide. NAD+ + Histone N6-acetyl-L-lysine + H2O <=> Nicotinamide + Histone-L-lysine + O-Acetyl-ADP-ribose + H+ (R10633, EC 2.3.1.286). Catalysed by NAD-dependent protein deacetylase sirtuin 1: SIRT1 (104524190); NAD-dependent protein deacetylase sirtuin 3: SIRT3 (104524771); NAD-dependent protein deacetylase/lipoamidase sirtuin 4: SIRT4 (104532029); NAD-dependent protein deacetylase sirtuin 5: SIRT5 (104525767); NAD-dependent protein deacetylase sirtuin 7: SIRT7 (104524525).
- NAD+ <=> Nicotinamide. NAD+ + Protein N6-acetyl-L-lysine + H2O <=> Nicotinamide + Protein lysine + O-Acetyl-ADP-ribose + H+ (R10634, EC 2.3.1.286). Catalysed by NAD-dependent protein deacetylase sirtuin 1: SIRT1; NAD-dependent protein deacetylase sirtuin 3: SIRT3; NAD-dependent protein deacetylase/lipoamidase sirtuin 4: SIRT4; NAD-dependent protein deacetylase sirtuin 5: SIRT5; NAD-dependent protein deacetylase sirtuin 7: SIRT7.
- NAD+ <=> NADP+. NADPH + NAD+ + H+ <=> NADP+ + NADH + H+ (R13176, EC 7.1.1.1). Catalysed by proton-translocating NAD(P)+ transhydrogenase: NNT (104527535).
- dGDP <=> dGTP. dGTP + Pyruvate <=> dGDP + Phosphoenolpyruvate (R01858, EC 2.7.1.40). Catalysed by pyruvate kinase: PKM.
- dCDP <=> dCMP. ATP + dCMP <=> ADP + dCDP (R01665, EC 2.7.4.14). Catalysed by UMP-CMP kinase: CMPK1; UMP-CMP kinase 2, mitochondrial: CMPK2.
- Links Enzyme N6-(lipoyl)lysine + 4-Methyl-2-oxopentanoate and [Dihydrolipoyllysine-residue (2-methylpropanoyl)transferase] S-(3-methylbutanoyl)dihydrolipoyllysine. 4-Methyl-2-oxopentanoate + Enzyme N6-(lipoyl)lysine <=> [Dihydrolipoyllysine-residue (2-methylpropanoyl)transferase] S-(3-methylbutanoyl)dihydrolipoyllysine + CO2 (R01702, EC 1.2.4.4). Catalysed by 2-oxoisovalerate dehydrogenase E1 component subunit beta: BCKDHB.
- L-Arginine <=> N(omega)-Hydroxyarginine. L-Arginine + Oxygen + NADPH + H+ <=> N(omega)-Hydroxyarginine + NADP+ + H2O (R00558, EC 1.14.13.39). Catalysed by nitric-oxide synthase, brain: NOS1 (104533031); nitric-oxide synthase, inducible: NOS2 (104528156).
- N(omega)-Hydroxyarginine <=> Nitric oxide. NADPH + 2 N(omega)-Hydroxyarginine + 2 Oxygen + H+ <=> NADP+ + 2 Nitric oxide + 2 L-Citrulline + 2 H2O (R00111, EC 1.14.13.39). Catalysed by nitric-oxide synthase, brain: NOS1; nitric-oxide synthase, inducible: NOS2.
- 4-Guanidinobutanoate <=> 4-Aminobutanoate. L-Arginine + 4-Aminobutanoate <=> L-Ornithine + 4-Guanidinobutanoate (R01989, EC 2.1.4.1). Catalysed by glycine amidinotransferase: GATM.
- 4-Aminobutanoate <=> Homocarnosine. Homocarnosine + H2O <=> 4-Aminobutanoate + L-Histidine (R01992, EC 3.4.13.18, 3.4.13.20). Catalysed by beta-Ala-His dipeptidase: CNDP1; cytosolic nonspecific dipeptidase: CNDP2.
- 4-Guanidinobutanoate <=> 4-Aminobutanoate. 4-Guanidinobutanoate + H2O <=> 4-Aminobutanoate + Urea (R01990, EC 3.5.3.7). Catalysed by taurocyamine/4-guanidinobutanoate/3-guanidinopropanoate hydrolase: AGMAT (104522634).
- D-Arginine <=> 5-Guanidino-2-oxopentanoate. D-Arginine + H2O + Oxygen <=> 5-Guanidino-2-oxopentanoate + Ammonia + Hydrogen peroxide (R02923, EC 1.4.3.3). Catalysed by D-amino-acid oxidase: DAO.
- L-Citrulline <=> L-Arginine. 2 L-Arginine + 4 Oxygen + 3 NADPH + 3 H+ <=> 2 Nitric oxide + 2 L-Citrulline + 3 NADP+ + 4 H2O (R00557, EC 1.14.13.39). Catalysed by nitric-oxide synthase, brain: NOS1; nitric-oxide synthase, inducible: NOS2.
- Pyridoxamine phosphate <=> Pyridoxamine. ATP + Pyridoxamine <=> ADP + Pyridoxamine phosphate (R02493, EC 2.7.1.35). Catalysed by pyridoxine kinase: PDXK.
- Pyridoxamine phosphate <=> Pyridoxamine. Pyridoxamine + Orthophosphate <=> Pyridoxamine phosphate + H2O (R02494, EC 3.1.3.74). Catalysed by pyridoxal phosphate phosphatase PHOSPHO2: PHOSPHO2.
- D-Gluconic acid <=> D-Glucono-1,5-lactone. D-Glucono-1,5-lactone + H2O <=> D-Gluconic acid (R01519, EC 3.1.1.17). Catalysed by gluconolactonase: 104523587, 104523589.
- D-Gluconic acid <=> 6-Phospho-D-gluconate. ATP + D-Gluconic acid <=> ADP + 6-Phospho-D-gluconate (R01737, EC 2.7.1.12). Catalysed by gluconokinase: IDNK (104528715).
- Tryptamine <=> Indole-3-acetaldehyde. Tryptamine + H2O + Oxygen <=> Indole-3-acetaldehyde + Ammonia + Hydrogen peroxide (R02173, EC 1.4.3.4). Catalysed by monoamine oxidase: MAOB, 104518035.
- Pregnenolone <=> 3beta-Hydroxypregn-5-en-20-one sulfate. Pregnenolone + Sulfate <=> 3beta-Hydroxypregn-5-en-20-one sulfate + H2O (R08942, EC 3.1.6.2). Catalysed by steryl-sulfatase: 104524946.
- Pregnenolone <=> 3beta-Hydroxypregn-5-en-20-one sulfate. Pregnenolone + 3'-Phosphoadenylyl sulfate <=> 3beta-Hydroxypregn-5-en-20-one sulfate + Adenosine 3',5'-bisphosphate (R08978, EC 2.8.2.2). Catalysed by alcohol sulfotransferase: SULT2B1.
- 17alpha-Hydroxyprogesterone <=> Androstenedione. 17alpha-Hydroxyprogesterone + [Reduced NADPH---hemoprotein reductase] + Oxygen <=> Androstenedione + Acetate + [Oxidized NADPH---hemoprotein reductase] + H2O (R08518, EC 1.14.14.32). Catalysed by steroid 17alpha-monooxygenase / 17alpha-hydroxyprogesterone deacetylase: CYP17A1.
- 11beta-Hydroxyandrost-4-ene-3,17-dione <=> Adrenosterone. 11beta-Hydroxyandrost-4-ene-3,17-dione + NADP+ <=> Adrenosterone + NADPH + H+ (R04758, EC 1.1.1.146). Catalysed by corticosteroid 11-beta-dehydrogenase isozyme 1: 104517466, 104532741.
- Androstenedione <=> 5alpha-Androstane-3,17-dione. 5alpha-Androstane-3,17-dione + NADP+ <=> Androstenedione + NADPH + H+ (R10242, EC 1.3.1.22). Catalysed by 3-oxo-5-alpha-steroid 4-dehydrogenase 2: SRD5A2; 3-oxo-5-alpha-steroid 4-dehydrogenase 3 / polyprenol reductase: SRD5A3.
- Androsterone <=> 5alpha-Androstane-3,17-dione. Androsterone + NAD+ <=> 5alpha-Androstane-3,17-dione + NADH + H+ (R02476, EC 1.1.1.-). Catalysed by retinol dehydrogenase / 3alpha-hydroxysteroid dehydrogenase: DHRS9.
- Androsterone <=> Androsterone glucuronide. Androsterone + UDP-glucuronate <=> Androsterone glucuronide + UDP (R02478, EC 2.4.1.17). Catalysed by glucuronosyltransferase: 104520268, 104520317, 104521567, 104527943, 114818829.
- Progesterone <=> 5beta-Pregnane-3,20-dione. 5beta-Pregnane-3,20-dione + Acceptor <=> Progesterone + Reduced acceptor (R02215, EC 1.3.99.6). Catalysed by 3-oxo-5-beta-steroid 4-dehydrogenase: AKR1D1.
- Progesterone <=> 5beta-Pregnane-3,20-dione. Progesterone + NADPH + H+ <=> 5beta-Pregnane-3,20-dione + NADP+ (R02219, EC 1.3.1.3). Catalysed by 3-oxo-5-beta-steroid 4-dehydrogenase: AKR1D1.
- Dehydroepiandrosterone <=> Dehydroepiandrosterone sulfate. Dehydroepiandrosterone sulfate + H2O <=> Dehydroepiandrosterone + Sulfate (R03404, EC 3.1.6.2). Catalysed by steryl-sulfatase: 104524946.
- Dehydroepiandrosterone <=> Dehydroepiandrosterone sulfate. 3'-Phosphoadenylyl sulfate + Dehydroepiandrosterone <=> Adenosine 3',5'-bisphosphate + Dehydroepiandrosterone sulfate (R03405, EC 2.8.2.2). Catalysed by alcohol sulfotransferase: SULT2B1.
- Estrone <=> Estradiol-17beta. Estradiol-17beta + NAD+ <=> Estrone + NADH + H+ (R02352, EC 1.1.1.62). Catalysed by 17beta-estradiol 17-dehydrogenase / very-long-chain 3-oxoacyl-CoA reductase: 104519527; 17beta-estradiol 17-dehydrogenase / 3alpha(17beta)-hydroxysteroid dehydrogenase (NAD+): HSD17B2; 17beta-estradiol 17-dehydrogenase / 3beta-hydroxysteroid 3-dehydrogenase: HSD17B7.
- Estradiol-17beta <=> 19-Oxotestosterone. 19-Oxotestosterone + Oxygen + [Reduced NADPH---hemoprotein reductase] <=> Estradiol-17beta + Formate + [Oxidized NADPH---hemoprotein reductase] + H2O (R03087, EC 1.14.14.14). Catalysed by aromatase: CYP19A1.
- 19-Oxotestosterone <=> 19-Hydroxytestosterone. 19-Hydroxytestosterone + [Reduced NADPH---hemoprotein reductase] + Oxygen <=> 19-Oxotestosterone + [Oxidized NADPH---hemoprotein reductase] + 2 H2O (R04761, EC 1.14.14.14). Catalysed by aromatase: CYP19A1.
- 19-Hydroxytestosterone <=> Testosterone. Testosterone + [Reduced NADPH---hemoprotein reductase] + Oxygen <=> 19-Hydroxytestosterone + [Oxidized NADPH---hemoprotein reductase] + H2O (R02501, EC 1.14.14.14). Catalysed by aromatase: CYP19A1.
- Testosterone <=> Androstenediol. Testosterone + H+ + NADH <=> Androstenediol + NAD+ (R02499, EC 1.1.1.145, 5.3.3.1). Catalysed by 3beta-hydroxy-Delta5-steroid dehydrogenase / steroid Delta-isomerase: 104520429.
- Estriol <=> 16alpha-Hydroxyestrone. Estriol + NAD+ <=> 16alpha-Hydroxyestrone + NADH + H+ (R04681, EC 1.1.1.62). Catalysed by 17beta-estradiol 17-dehydrogenase / very-long-chain 3-oxoacyl-CoA reductase: 104519527; 17beta-estradiol 17-dehydrogenase / 3alpha(17beta)-hydroxysteroid dehydrogenase (NAD+): HSD17B2; 17beta-estradiol 17-dehydrogenase / 3beta-hydroxysteroid 3-dehydrogenase: HSD17B7.
- Estriol <=> 16alpha-Hydroxyestrone. Estriol + NADP+ <=> 16alpha-Hydroxyestrone + NADPH + H+ (R04682, EC 1.1.1.62). Catalysed by 17beta-estradiol 17-dehydrogenase / very-long-chain 3-oxoacyl-CoA reductase: 104519527; 17beta-estradiol 17-dehydrogenase / 3alpha(17beta)-hydroxysteroid dehydrogenase (NAD+): HSD17B2; 17beta-estradiol 17-dehydrogenase / 3beta-hydroxysteroid 3-dehydrogenase: HSD17B7.
- Estrone <=> Estradiol-17beta. Estradiol-17beta + NADP+ <=> Estrone + NADPH + H+ (R02353, EC 1.1.1.62). Catalysed by 17beta-estradiol 17-dehydrogenase / very-long-chain 3-oxoacyl-CoA reductase: 104519527; 17beta-estradiol 17-dehydrogenase / 3alpha(17beta)-hydroxysteroid dehydrogenase (NAD+): HSD17B2; 17beta-estradiol 17-dehydrogenase / 3beta-hydroxysteroid 3-dehydrogenase: HSD17B7.
- Estrone <=> 16alpha-Hydroxyestrone. Estrone + H+ + Oxygen + NADPH <=> 16alpha-Hydroxyestrone + NADP+ + H2O (R02356, EC 1.14.14.1). Catalysed by cytochrome P450 family 3 subfamily A: 104523907.
- Thymidine <=> dTMP. ATP + Thymidine <=> ADP + dTMP (R01567, EC 2.7.1.21). Catalysed by thymidine kinase: TK1 (104519181), TK2 (104524320).
- dTMP <=> dTDP. dTDP + H2O <=> dTMP + Orthophosphate (R02092, EC 3.6.1.5). Catalysed by apyrase: ENTPD1, 104524305, 104524315, ENTPD3, 104527712.
- dTDP <=> dTTP. dTTP + H2O <=> dTDP + Orthophosphate (R02095, EC 3.6.1.5). Catalysed by apyrase: ENTPD1, 104524305, 104524315, ENTPD3, 104527712.
- dTTP <=> dTMP. dTTP + H2O <=> dTMP + Diphosphate (R11323, EC 3.6.1.9, 3.6.1.-). Catalysed by ectonucleotide pyrophosphatase/phosphodiesterase family member 1/3: ENPP1, ENPP3; putative bifunctional nucleoside triphosphate pyrophosphatase / methyltransferase: ASMTL.
- Thymidine <=> dTMP. dTMP + H2O <=> Thymidine + Orthophosphate (R01569, EC 3.1.3.5, 3.1.3.89). Catalysed by 5'-nucleotidase: 104518061, 104519098, NT5C2, NT5C1A, NT5C, NT5M; 5'-deoxynucleotidase: HDDC2; 5'-nucleotidase: NT5E.
- iGb3-Cer + UDP-N-acetyl-D-galactosamine <=> iGb4-Cer. UDP-N-acetyl-D-galactosamine + iGb3-Cer <=> UDP + iGb4-Cer (R11321, EC 2.4.1.79). Catalysed by galactosylgalactosylglucosylceramide beta-D-acetylgalactosaminyltransferase: B3GALNT1.
- iGb4-Cer + UDP-N-acetyl-D-galactosamine <=> (Gal)2 (GalNAc)2 (Glc)1 (Cer)1. UDP-N-acetyl-D-galactosamine + iGb4-Cer <=> UDP + G02977 (R11322, EC 2.4.1.88). Catalysed by globoside alpha-N-acetylgalactosaminyltransferase: GBGT1 (114818962).
- Thomsen-Friedenreich antigen <=> Sialyl T antigen. CMP-N-acetylneuraminate + Thomsen-Friedenreich antigen <=> CMP + Sialyl T antigen (R05913, EC 2.4.3.4). Catalysed by beta-galactoside alpha-2,3-sialyltransferase (sialyltransferase 4A): ST3GAL1 (104526830).
- Sialyl T antigen <=> (Gal)1 (GalNAc)1 (Neu5Ac)2 (Ser/Thr)1. CMP-N-acetylneuraminate + Sialyl T antigen <=> CMP + G00027 (R05914, EC 2.4.3.3, 2.4.3.7). Catalysed by N-acetylgalactosaminide alpha-2,6-sialyltransferase (sialyltransferase 7C): ST6GALNAC3 (104531278); alpha-N-acetylgalactosaminide alpha-2,6-sialyltransferase (sialyltransferase 7A): ST6GALNAC1 (104531980).
- (GalNAc)1 (GlcNAc)1 (Ser/Thr)1 <=> (Gal)1 (GalNAc)1 (GlcNAc)1 (Ser/Thr)1. UDP-D-galactose + G00031 <=> UDP + G00032 (R07628, EC 2.4.1.-). Catalysed by beta-1,4-galactosyltransferase 5: B4GALT5.
- Biotin <=> Biotinyl-5'-AMP. ATP + Biotin <=> Diphosphate + Biotinyl-5'-AMP (R01074, EC 6.3.4.10, 6.3.4.11, 6.3.4.15, 6.3.4.9). Catalysed by biotin---protein ligase: HLCS (104519611).
- Biotinyl-5'-AMP <=> Holo-[carboxylase]. Biotinyl-5'-AMP + Apo-[carboxylase] <=> AMP + Holo-[carboxylase] (R05145, EC 6.3.4.10, 6.3.4.11, 6.3.4.15, 6.3.4.9). Catalysed by biotin---protein ligase: HLCS.
- HCO3- <=> CO2. HCO3- + H+ <=> CO2 + H2O (R10092, EC 4.2.1.1). Catalysed by carbonic anhydrase: 104519398, 104522782, CA8 (104527760), 104527831; carbonic anhydrase 4: CA4 (104529392).
- Maltose <=> D-Glucose. Maltose + H2O <=> 2 D-Glucose (R00028, EC 3.2.1.20). Catalysed by lysosomal alpha-glucosidase: GAA; neutral alpha-glucosidase C: GANC.
- S-Adenosyl-L-homocysteine <=> S-Adenosyl-L-methionine. S-Adenosyl-L-methionine + Glycine <=> S-Adenosyl-L-homocysteine + Sarcosine (R00367, EC 2.1.1.20). Catalysed by glycine N-methyltransferase: GNMT (104519526).
- 6-Pyruvoyltetrahydropterin <=> 6-Lactoyl-5,6,7,8-tetrahydropterin. 6-Lactoyl-5,6,7,8-tetrahydropterin + NADP+ <=> 6-Pyruvoyltetrahydropterin + NADPH + H+ (R04285, EC 1.1.1.184, 1.1.1.21). Catalysed by aldehyde reductase: 104518283, 104518987; carbonyl reductase 1: 104525803.
- 6-Lactoyl-5,6,7,8-tetrahydropterin <=> Tetrahydrobiopterin. Tetrahydrobiopterin + NADP+ <=> 6-Lactoyl-5,6,7,8-tetrahydropterin + NADPH + H+ (R01813, EC 1.1.1.153). Catalysed by sepiapterin reductase: SPR.
- Tetrahydrobiopterin <=> Dihydrobiopterin. Dihydrobiopterin + NADH + H+ <=> Tetrahydrobiopterin + NAD+ (R01793, EC 1.5.1.34). Catalysed by dihydropteridine reductase: QDPR (104531781).
- 7,8-Dihydrobiopterin <=> Sepiapterin. 7,8-Dihydrobiopterin + NADP+ <=> Sepiapterin + NADPH + H+ (R02975, EC 1.1.1.153, 1.1.1.184). Catalysed by sepiapterin reductase: SPR; carbonyl reductase 1: 104525803.
- Tetrahydrobiopterin <=> Dihydrobiopterin. Dihydrobiopterin + NADPH + H+ <=> Tetrahydrobiopterin + NADP+ (R01794, EC 1.5.1.34). Catalysed by dihydropteridine reductase: QDPR.
- Tetrahydrobiopterin <=> 4a-Hydroxytetrahydrobiopterin. L-Phenylalanine + Tetrahydrobiopterin + Oxygen <=> L-Tyrosine + 4a-Hydroxytetrahydrobiopterin (R07211, EC 1.14.16.1). Catalysed by phenylalanine-4-hydroxylase: PAH.
- 4a-Hydroxytetrahydrobiopterin <=> Dihydrobiopterin. 4a-Hydroxytetrahydrobiopterin <=> Dihydrobiopterin + H2O (R04734, EC 4.2.1.96). Catalysed by 4a-hydroxytetrahydrobiopterin dehydratase: PCBD1 (104521087).
- Tetrahydrobiopterin <=> 4a-Hydroxytetrahydrobiopterin. L-Tyrosine + Tetrahydrobiopterin + Oxygen <=> 3,4-Dihydroxy-L-phenylalanine + 4a-Hydroxytetrahydrobiopterin (R07212, EC 1.14.16.2). Catalysed by tyrosine 3-monooxygenase: TH, 104523802.
- Tetrahydrobiopterin <=> 4a-Hydroxytetrahydrobiopterin. L-Tryptophan + Tetrahydrobiopterin + Oxygen <=> 5-Hydroxy-L-tryptophan + 4a-Hydroxytetrahydrobiopterin (R07213, EC 1.14.16.4). Catalysed by tryptophan 5-monooxygenase: TPH1, TPH2.
- Tetrahydrobiopterin <=> 6-(1'-Hydroxy-2'-oxopropyl)-tetrahydropterin. Tetrahydrobiopterin + NADP+ <=> 6-(1'-Hydroxy-2'-oxopropyl)-tetrahydropterin + NADPH + H+ (R11764, EC 1.1.1.21). Catalysed by aldehyde reductase: 104518283, 104518987.
- 6-(1'-Hydroxy-2'-oxopropyl)-tetrahydropterin <=> 6-Pyruvoyltetrahydropterin. 6-(1'-Hydroxy-2'-oxopropyl)-tetrahydropterin + NADP+ <=> 6-Pyruvoyltetrahydropterin + NADPH + H+ (R11763, EC 1.1.1.153). Catalysed by sepiapterin reductase: SPR.
- Naringenin <=> Naringenin 7-O-beta-D-glucoside. Naringenin 7-O-beta-D-glucoside + H2O <=> Naringenin + beta-D-Glucose (R13081, EC 3.2.1.21). Catalysed by beta-glucosidase: 104524927.
- N-Acetylneuraminate <=> N-Acetyl-D-mannosamine. N-Acetylneuraminate <=> N-Acetyl-D-mannosamine + Pyruvate (R01811, EC 4.1.3.3). Catalysed by N-acetylneuraminate lyase: NPL (104518089).
- Tyramine <=> 4-Hydroxyphenylacetaldehyde. Tyramine + H2O + Oxygen <=> 4-Hydroxyphenylacetaldehyde + Ammonia + Hydrogen peroxide (R02382, EC 1.4.3.4). Catalysed by monoamine oxidase: MAOB, 104518035.
- Very-long-chain acyl-CoA <=> Very-long-chain trans-2,3-dehydroacyl-CoA. Very-long-chain acyl-CoA + NADP+ <=> Very-long-chain trans-2,3-dehydroacyl-CoA + NADPH + H+ (R10828, EC 1.3.1.93). Catalysed by very-long-chain enoyl-CoA reductase: TECR (104521456).
- (S)-4-Hydroxymandelonitrile <=> Dhurrin. Dhurrin + H2O <=> (S)-4-Hydroxymandelonitrile + beta-D-Glucose (R10035, EC 3.2.1.21). Catalysed by beta-glucosidase: 104524927.
- Sphinganine 1-phosphate <=> Ethanolamine phosphate. Sphinganine 1-phosphate <=> Ethanolamine phosphate + Hexadecanal (R02464, EC 4.1.2.27). Catalysed by sphinganine-1-phosphate aldolase: SGPL1.
- Ethanolamine phosphate <=> Acetaldehyde. Ethanolamine phosphate + H2O <=> Acetaldehyde + Ammonia + Orthophosphate (R00748, EC 4.2.3.2). Catalysed by ethanolamine-phosphate phospho-lyase: ETNPPL (104518405).
- Sphinganine <=> Dihydroceramide. Dihydroceramide + H2O <=> Fatty acid + Sphinganine (R06518, EC 3.5.1.23). Catalysed by acid ceramidase: ASAH1; neutral ceramidase: ASAH2.
- Sphinganine <=> Sphinganine 1-phosphate. Sphinganine 1-phosphate + H2O <=> Sphinganine + Orthophosphate (R06520, EC 3.1.3.4). Catalysed by phospholipid phosphatase: 104519560; sphingosine-1-phosphate phosphatase 1: SGPP1 (104531814); sphingosine-1-phosphate phosphotase 2: SGPP2 (104522075).
- Phytosphingosine <=> Phytoceramide. Phytoceramide + H2O <=> Fatty acid + Phytosphingosine (R06528, EC 3.5.1.23). Catalysed by acid ceramidase: ASAH1; neutral ceramidase: ASAH2.
- N-Acylsphingosine <=> Sphingosine. Acyl-CoA + Sphingosine <=> CoA + N-Acylsphingosine (R01496, EC 2.3.1.291, 2.3.1.297, 2.3.1.298, 2.3.1.299). Catalysed by sphingoid base N-stearoyltransferase: CERS1; sphingoid base N-palmitoyltransferase: 104527401, CERS5; very-long-chain ceramide synthase / ultra-long-chain ceramide synthase: CERS3.
- Sphingosine <=> Sphingosine 1-phosphate. Sphingosine 1-phosphate + H2O <=> Sphingosine + Orthophosphate (R06521, EC 3.1.3.4). Catalysed by phospholipid phosphatase: 104519560; sphingosine-1-phosphate phosphatase 1: SGPP1; sphingosine-1-phosphate phosphotase 2: SGPP2.
- Sphingosine <=> Psychosine. Psychosine + H2O <=> D-Galactose + Sphingosine (R13179, EC 3.2.1.46). Catalysed by galactosylceramidase: GALC (104525364).
- N-Acylsphingosine <=> Glucosylceramide. Glucosylceramide + H2O <=> D-Glucose + N-Acylsphingosine (R01498, EC 3.2.1.45). Catalysed by glucosylceramidase: 104528727; non-lysosomal glucosylceramidase: GBA2 (104527900).
- N-Acylsphingosine <=> Sphingomyelin. Sphingomyelin + H2O <=> N-Acylsphingosine + Choline phosphate (R02541, EC 3.1.4.12). Catalysed by sphingomyelin phosphodiesterase 3: SMPD3 (104527013); sphingomyelin phosphodiesterase 4: SMPD4 (104518408); ectonucleotide pyrophosphatase/phosphodiesterase family member 7: ENPP7 (104529377).
- N-Acylsphingosine <=> Galactosylceramide. Galactosylceramide + H2O <=> D-Galactose + N-Acylsphingosine (R03617, EC 3.2.1.46). Catalysed by galactosylceramidase: GALC.
